One subsystem of iCBI665 (debolina27/UCYN-A-symbiosis-metabolic-modeling), a genome-scale metabolic model of an organism or community that the file does not name: 10 reactions and 12 genes.
The model file names no subsystems; reactions are grouped by the subsystem or pathway that their identifiers have in BiGG, VMH, KEGG or MetaCyc, so a group may be only a fragment of its pathway.

reaction | equation | compartment | EC | gene rule | PMID
O-Succinylbenzoate:CoA ligase (AMP-forming) | Succinylbenzoate + CoA + ATP => PPi + AMP + Succinylbenzoyl-CoA | cytosol | 6.2.1.26 | UCYN_12510 | -
S-adenosyl-L-methionine:delta-tocopherol 5-O-methyltransferase | S-Adenosyl-L-methionine + delta-Tocopherol => beta-Tocopherol + S-Adenosyl-homocysteine + H+ | cytosol | 2.1.1.95 | UCYN_02180 | -
Chorismate hydroxymutase | Chorismate <=> Isochorismate | cytosol | 5.4.4.2, 5.4.99.6 | UCYN_05240 | -
2-succinyl-5-enolpyruvyl-6-hydroxy-3-cyclohexene-1-carboxylate | 2-Oxoglutarate + H+ + Isochorismate => CO2 + 2-Succinyl-5-enolpyruvyl-6-hydroxy-3-cyclohexene-1-carboxylate | cytosol | 2.2.1.9 | UCYN_01300 | -
2-succinyl-6-hydroxy-2,4-cyclohexadiene-1-carboxylate synthase | 2-Succinyl-5-enolpyruvyl-6-hydroxy-3-cyclohexene-1-carboxylate => Pyruvate + SHCHC | cytosol | 4.2.99.20 | UCYN_02770 | -
S-adenosyl-L-methionine:gamma-tocopherol 5-O-methyltransferase | S-Adenosyl-L-methionine + gamma-Tocopherol => S-Adenosyl-homocysteine + H+ + Vitamin E | cytosol | 2.1.1.95 | UCYN_02180 | -
solanesyl-diphosphate:4-hydroxybenzoate nonaprenyltransferase | 4-Hydroxybenzoate + Solanesyl diphosphate => PPi + Nonaprenyl-4-hydroxybenzoate | cytosol | 2.5.1.39 | UCYN_06770 | -
L-Tyrosine:2-oxoglutarate aminotransferase | 2-Oxoglutarate + L-Tyrosine <=> L-Glutamate + p-hydroxyphenylpyruvate | cytosol | 2.6.1.1, 2.6.1.5, 2.6.1.57 | UCYN_01480 | -
1,4-dihydroxy-2-naphthoate phytyltransferase | 1-4-Dihydroxy-2-naphthoate + NAD + Phytyl diphosphate <=> Demethylphylloquinone + PPi + CO2 + NADH | cytosol | 2.5.1.- | UCYN_05230 | -
demethylphylloquinone methyltransferase | S-Adenosyl-L-methionine + Demethylphylloquinone => S-Adenosyl-homocysteine + H+ + Vitamin K1 | cytosol | 2.1.1.163 | UCYN_12710 or UCYN_01530 or UCYN_05430 or UCYN_00120 | -

Genes: UCYN_12510, UCYN_02770, UCYN_01300, UCYN_02180, UCYN_05240, UCYN_06770, UCYN_01480, UCYN_12710, UCYN_01530, UCYN_05430, UCYN_00120, UCYN_05230

Subsystem: Ubiquinone and other terpenoid-quinone biosynthesis